AGORA2 Aeromonas hydrophila SNUFPC A8: Alanine and aspartate metabolism
Organism: Aeromonas hydrophila SNUFPC A8
14 reactions and 23 genes.

- L-alanine + H2O + NAD+ -> H+ + NADH + Ammonium + Pyruvate in the cytosol. L-alanine dehydrogenase (EC 1.4.1.1), encoded by 1232673.3.3556.peg.
- 2-methyl-3-oxopropanoate + L-alanine <-> (S)-3-aminoisobutyric acid + Pyruvate in the cytosol. ala-L[c]:3-oxopropanoate aminotransferase (EC 2.6.1.18), encoded by AH8_RS0118090 or AH8_RS0112060.
- L-alanine <-> D-alanine in the cytosol. Alanine Racemase (EC 5.1.1.1), encoded by 1232673.3.151.peg or 1232673.3.228.peg or 1232673.3.986.peg.
- 2 D-alanine + ATP -> ADP + D-Alanyl-D-alanine + H+ + phosphate in the cytosol. D-alanine--D-alanine ligase (EC 6.3.2.4), no gene assigned.
- D-alanine + FAD + H2O -> FADH2 + Ammonium + Pyruvate in the cytosol. D-Amino acid dehydrogenase (EC 1.4.99.1), encoded by WP_017409590.1 or AH8_RS0111040.
- N-acetyl-L-aspartate(2-) + H2O -> Acetate + L-aspartate in the cytosol. N-Acetyl-L-Aspartate Amidohydrolase (EC 3.5.1.15), encoded by AH8_RS0111750.
- L-aspartate + ATP + L-citrulline -> AMP + N(omega)-(L-Arginino)succinate + H+ + Diphosphate in the cytosol. Argininosuccinate Synthase (EC 6.3.4.5), encoded by 1232673.3.1267_23.peg.
- N(omega)-(L-Arginino)succinate <-> L-arginine + Fumarate in the cytosol. Argininosuccinate Lyase (EC 4.3.2.1), encoded by 1232673.3.1268_26.peg or 1232673.3.2740_25.peg.
- L-aspartate + ATP + L-glutamine + H2O -> AMP + L-asparagine + L-glutamate + H+ + Diphosphate in the cytosol. Asparagine Synthase (Glutamine-Hydrolysing) (EC 6.3.5.4), encoded by 1232673.3.100_11.peg.
- L-asparagine + H+ + Hydroxylamine <-> L-Aspartylhydroxamate + Ammonium in the cytosol. L-Asparagine:hydroxylamine gamma-aspartyltransferase, encoded by WP_005300205.1.
- L-asparagine + H2O -> L-aspartate + Ammonium in the cytosol. L-Asparagine Amidohydrolase / Cyanoamino Acid Metabolism / Nitrogen Metabolism Ec:3.5.1.1 Ec:3.5.1.38, encoded by 1232673.3.1766_16.peg or 1232673.3.1975_15.peg.
- L-aspartate + ATP + Ammonium -> AMP + L-asparagine + H+ + Diphosphate in the cytosol. asparagine synthetase (EC 6.3.1.1), encoded by 1232673.3.2435.peg.
- L-aspartate -> Fumarate + Ammonium in the cytosol. L-aspartase (EC 4.3.1.1), encoded by AH8_RS0118595 or WP_016349560.1.
- 2-Oxoglutarate + L-aspartate <-> L-glutamate + Oxaloacetate in the cytosol. Aspartate Transaminase (EC 2.6.1.1), encoded by 1232673.3.131.peg or 1232673.3.2025.peg or 1232673.3.2593.peg or 1232673.3.4278.peg.

Genes: 1232673.3.3556.peg, 1232673.3.151.peg, 1232673.3.228.peg, 1232673.3.986.peg, 1232673.3.1268_26.peg, 1232673.3.2740_25.peg, 1232673.3.1267_23.peg, 1232673.3.100_11.peg, 1232673.3.2435.peg, AH8_RS0118595, WP_016349560.1, 1232673.3.131.peg, 1232673.3.2025.peg, 1232673.3.2593.peg, 1232673.3.4278.peg, WP_017409590.1, AH8_RS0111040, WP_005300205.1, AH8_RS0118090, AH8_RS0112060, AH8_RS0111750, 1232673.3.1766_16.peg, 1232673.3.1975_15.peg